One subsystem of SRR9205994.asm1 (Gibbons-Lab/2021_microbiome_course_data), a genome-scale metabolic model of an organism or community that the file does not name: 6 reactions and 5 genes.
The model file names no subsystems; reactions are grouped by the subsystem or pathway that their identifiers have in BiGG, VMH, KEGG or MetaCyc, so a group may be only a fragment of its pathway.

- L-Arabinose + H+ + NADPH <=> L Arabinitol + NADP+ in the cytosol. Arabinose reductase (EC 1.1.1.2, 1.1.1.21), encoded by k141_98_77.
- Formamide + H2O => Formate + Ammonium in the cytosol. FORAMD (EC 3.5.1.49), encoded by k141_98_59.
- 2 Glyoxylate + H+ => 2 Hydroxy 3 oxopropanoate + CO2 in the cytosol. Glyoxalate carboligase (EC 4.1.1.47), encoded by k141_101_36.
- (R)-Glycerate + NAD+ <=> 2 Hydroxy 3 oxopropanoate + H+ + NADH in the cytosol. 2 hydroxy 3 oxopropionate reductase  NAD (EC 1.1.1.60), no gene assigned.
- FADH2 [cytosol] + 2 H+ [extracellular space] + Menaquinone 7 [cytosol] => FAD [cytosol] + 2 H+ [cytosol] + Menaquinol 7 [cytosol]. Succinate dehydrogenase, encoded by k141_107_67.
- H+ + L-tartrate => CO2 + (R)-Glycerate in the cytosol. Tartrate decarboxylase (EC 4.1.1.73), encoded by k141_37_216.

Subsystem: Carbohydrates and related molecules